Purine metabolism in Flavonifractor sp. 2789STDY5834895 & sp. 2789STDY5834937 /  [Clostridium] sp. 2789STDY5608878 (metagenomic species pangenome msp_0977)
Subsystem of Gut microbiome atlas model msp_0977, a genome-scale metabolic model of Flavonifractor sp. 2789STDY5834895 & sp. 2789STDY5834937 /  [Clostridium] sp. 2789STDY5608878 (metagenomic species pangenome msp_0977). It holds 55 reactions.
The model file names no subsystems; reactions are grouped by the subsystem or pathway that their identifiers have in BiGG, VMH, KEGG or MetaCyc, so a group may be only a fragment of its pathway.

reaction | equation | compartment | EC | gene rule | PMID
rxn00062: ATP phosphohydrolase (protein-secreting) | H2O + ATP -> ADP + Phosphate + H+ | cytosol | 3.6.1.3, 3.6.1.5, 3.6.1.8, 3.6.1.15, 3.6.3.1, 3.6.3.2, 3.6.3.3, 3.6.3.4, 3.6.3.5, 3.6.3.6, 3.6.3.7, 3.6.3.8, 3.6.3.9, 3.6.3.10, 3.6.3.11, 3.6.3.12, 3.6.3.14, 3.6.3.15, 3.6.3.16, 3.6.3.17, 3.6.3.18, 3.6.3.19, 3.6.3.20, 3.6.3.21, 3.6.3.22, 3.6.3.23, 3.6.3.24, 3.6.3.25, 3.6.3.26, 3.6.3.27, 3.6.3.28, 3.6.3.29, 3.6.3.30, 3.6.3.31, 3.6.3.32, 3.6.3.33, 3.6.3.34, 3.6.3.35, 3.6.3.36, 3.6.3.37, 3.6.3.38, 3.6.3.39, 3.6.3.40, 3.6.3.41, 3.6.3.42, 3.6.3.43, 3.6.3.44, 3.6.3.46, 3.6.3.47, 3.6.3.48, 3.6.3.49, 3.6.3.50, 3.6.3.51, 3.6.3.52, 3.6.3.53, 3.6.4.1, 3.6.4.2, 3.6.4.3, 3.6.4.4, 3.6.4.5, 3.6.4.6, 3.6.4.7, 3.6.4.8, 3.6.4.9, 3.6.4.10, 3.6.4.11, 3.6.1.- | - | -
rxn00097: ATP:AMP phosphotransferase | ATP + AMP <-> 2 ADP | cytosol | 2.7.4.3 | - | -
rxn00114: ATP:carbamate phosphotransferase | ATP + CO2 + NH3 <-> ADP + H+ + Carbamoylphosphate | cytosol | 2.7.2.2 | - | -
rxn00132: Adenosine 5'-monophosphate phosphohydrolase | H2O + AMP -> Phosphate + H+ + Adenosine | cytosol | 3.1.3.5, 3.1.3.5 | - | -
rxn01138: Adenosine:orthophosphate ribosyltransferase | Phosphate + H+ + Adenosine <-> Adenine + Ribose 1-phosphate | cytosol | 2.4.2.1 | - | -
rxn00139: AMP:pyrophosphate phosphoribosyltransferase | PRPP + Adenine -> PPi + AMP | cytosol | 2.4.2.7, 2.4.2.8 | - | -
rxn01859: Deoxyadenosine:orthophosphate ribosyltransferase | Phosphate + H+ + Deoxyadenosine <-> Adenine + deoxyribose-1-phosphate | cytosol | 2.4.2.1, 2.4.2.4 | - | -
rxn01446: Deoxyguanosine:orthophosphate ribosyltransferase | Phosphate + H+ + Deoxyguanosine <-> Guanine + deoxyribose-1-phosphate | cytosol | 2.4.2.1, 2.4.2.4 | - | -
rxn00915: GMP:pyrophosphate phosphoribosyltransferase | PRPP + Guanine -> PPi + GMP | cytosol | 2.4.2.7, 2.4.2.8, 2.4.2.22 | - | -
rxn00239: ATP:(d)GMP phosphotransferase | ATP + GMP <-> ADP + GDP | cytosol | 2.7.4.8 | - | -
rxn00913: Guanosine 5'-monophosphate phosphohydrolase | H2O + GMP -> Phosphate + H+ + Guanosine | cytosol | 3.1.3.5, 3.1.3.5 | - | -
rxn01548: guanosine:orthophosphate ribosyltransferase | Phosphate + H+ + Guanosine <-> Guanine + Ribose 1-phosphate | cytosol | 2.4.2.1, 2.4.2.15 | - | -
rxn01358: inosine:orthophosphate ribosyltransferase | Phosphate + H+ + Inosine <-> HYXN + Ribose 1-phosphate | cytosol | 2.4.2.1, 2.4.2.15 | - | -
rxn00836: IMP:pyrophosphate phosphoribosyltransferase | PRPP + HYXN -> PPi + IMP | cytosol | 2.4.2.8 | - | -
rxn00831: Inosine 5'-monophosphate phosphohydrolase | H2O + IMP -> Phosphate + H+ + Inosine | cytosol | 3.1.3.5, 3.1.3.5 | - | -
rxn00832: IMP 1,2-hydrolase (decyclizing) | H2O + IMP <-> FAICAR | cytosol | 3.5.4.10 | - | -
rxn00834: IMP:NAD+ oxidoreductase | H2O + NAD + IMP <-> NADH + H+ + XMP | cytosol | 1.1.1.205 | - | -
rxn00916: Xanthosine-5'-phosphate:ammonia ligase (AMP-forming) | ATP + NH3 + XMP <-> PPi + AMP + H+ + GMP | cytosol | 6.3.4.1, 6.3.5.2 | - | -
rxn00917: Xanthosine-5'-phosphate:L-glutamine amido-ligase (AMP-forming) | H2O + ATP + L-Glutamine + XMP -> PPi + AMP + L-Glutamate + H+ + GMP | cytosol | 6.3.5.2 | - | -
rxn01961: Xanthosine 5'-phosphate phosphohydrolase | H2O + XMP -> Phosphate + H+ + Xanthosine | cytosol | 3.1.3.5, 3.1.3.5 | - | -
rxn01649: Xanthosine:orthophosphate ribosyltransferase | Phosphate + H+ + Xanthosine <-> XAN + Ribose 1-phosphate | cytosol | 2.4.2.1 | - | -
rxn01297: Xanthine:NAD+ oxidoreductase | H2O + NAD + HYXN <-> NADH + H+ + XAN | cytosol | 1.17.1.4, 1.1.1.204 | - | -
rxn01522: xanthine:NAD+ oxidoreductase | H2O + NAD + XAN -> NADH + H+ + Urate | cytosol | 1.17.1.4, 1.1.1.204 | - | -
rxn01544: XMP:pyrophosphate phosphoribosyltransferase | PRPP + XAN -> PPi + XMP | cytosol | 2.4.2.22, 2.4.2.8 | - | -
rxn00838: IMP:L-aspartate ligase (GDP-forming) | GTP + L-Aspartate + IMP <-> Phosphate + GDP + 2 H+ + Adenylosuccinate | cytosol | 6.3.4.4 | - | -
rxn00800: N6-(1,2-Dicarboxyethyl)AMP AMP-lyase | Adenylosuccinate <-> AMP + Fumarate | cytosol | 4.3.2.2 | - | -
rxn03136: 1-(5'-Phosphoribosyl)-5-amino-4-(N-succinocarboxamide)-imidazole | SAICAR <-> Fumarate + AICAR | cytosol | 4.3.2.2 | - | -
rxn03137: 10-Formyltetrahydrofolate:5'-phosphoribosyl-5-amino-4- | 10-Formyltetrahydrofolate + AICAR -> Tetrahydrofolate + FAICAR | cytosol | 2.1.2.3 | - | -
rxn01985: Deoxyinosine:orthophosphate ribosyltransferase | Phosphate + H+ + Deoxyinosine <-> HYXN + deoxyribose-1-phosphate | cytosol | 2.4.2.1, 2.4.2.4 | - | -
rxn00301: Guanosine 5'-triphosphate pyrophosphohydrolase | H2O + GTP -> PPi + GMP | cytosol | 3.6.1.8, 3.6.1.19 | - | -
rxn00303: ATP:GTP 3'-pyrophosphotransferase | ATP + GTP -> AMP + Guanosine 5'-triphosphate,3'-diphosphate | cytosol | 2.7.6.5 | - | -
rxn02449: Guanosine 3'-diphosphate 5'-triphosphate 5'-phosphohydrolase | H2O + Guanosine 5'-triphosphate,3'-diphosphate -> Phosphate + H+ + Guanosine 3',5'-bis(diphosphate) | cytosol | 3.6.1.11, 3.6.1.40 | - | -
rxn00304: GTP:pyruvate O2-phosphotransferase | GDP + Phosphoenolpyruvate -> Pyruvate + GTP | cytosol | 2.7.1.40 | - | -
rxn00514: Inosine 5'-triphosphate pyrophosphohydrolase | H2O + ITP -> PPi + IMP | cytosol | 3.6.1.8, 3.6.1.19 | - | -
rxn00562: (-)-Ureidoglycolate urea-lyase | Ureidoglycolate -> Glyoxalate + Urea | cytosol | 4.3.2.3 | - | -
rxn00790: 5-Phosphoribosylamine:pyrophosphate phosphoribosyltransferase | H2O + L-Glutamine + PRPP -> PPi + L-Glutamate + 5-Phosphoribosylamine | cytosol | 2.4.2.14 | - | -
rxn02895: 5-Phospho-D-ribosylamine:glycine ligase (ADP-forming) | ATP + Glycine + 5-Phosphoribosylamine -> ADP + Phosphate + H+ + GAR | cytosol | 6.3.4.13 | - | -
rxn03004: 10-Formyltetrahydrofolate:5'-phosphoribosylglycinamide | 10-Formyltetrahydrofolate + GAR -> H+ + Tetrahydrofolate + N-Formyl-GAR | cytosol | 2.1.2.2 | - | -
rxn03084: 5'-Phosphoribosylformylglycinamide:L-glutamine amido-ligase | H2O + ATP + L-Glutamine + N-Formyl-GAR -> ADP + Phosphate + L-Glutamate + H+ + 5'-Phosphoribosylformylglycinamidine | cytosol | 6.3.5.3 | - | -
rxn02937: 2-(Formamido)-N1-(5-phosphoribosyl)acetamidine cyclo-ligase | ATP + 5'-Phosphoribosylformylglycinamidine <-> ADP + Phosphate + H+ + AIR | cytosol | 6.3.3.1 | - | -
rxn01747: allantoate amidinohydrolase (decarboxylating) | H2O + 2 H+ + Allantoate -> CO2 + NH3 + Ureidoglycine | cytosol | 3.5.3.9 | - | -
rxn01962: XTP pyrophosphohydrolase | H2O + XTP -> PPi + XMP | cytosol | 3.6.1.19 | - | -
rxn02518: 2'-Deoxyinosine-5'-triphosphate pyrophosphohydrolase | H2O + dITP -> PPi + dIMP | cytosol | 3.6.1.19 | - | -
rxn02521: 2',3'-Cyclic AMP 3'-nucleotidohydrolase | H2O + 2',3'-Cyclic AMP -> 3'-AMP | cytosol | 3.1.4.16 | - | -
rxn01139: 3'-Adenosine monophosphate phosphohydrolase | H2O + 3'-AMP -> Phosphate + H+ + Adenosine | cytosol | 3.1.3.6 | - | -
rxn02761: (S)(+)-Allantoin racemase | Allantoin <-> (R)-Allantoin | cytosol | 5.1.99.3 | - | -
rxn03147: 1-(5-Phosphoribosyl)-5-amino-4-carboxyimidazole:L-aspartate ligase | ATP + L-Aspartate + 5'-Phosphoribosyl-4-carboxy-5-aminoimidazole -> ADP + Phosphate + 2 H+ + SAICAR | cytosol | 6.3.2.6 | - | -
rxn03483: 2',3'-Cyclic GMP 3'-nucleotidohydrolase | H2O + 2',3'-Cyclic GMP -> Gp | cytosol | 3.1.4.16 | - | -
rxn01549: Guanosine 3'-phosphate phosphohydrolase | H2O + Gp -> Phosphate + H+ + Guanosine | cytosol | 3.1.3.6 | - | -
rxn05234: Ribonucleotide reductase: GTP | GTP + trdrd -> H2O + dGTP + trdox | cytosol | 1.17.4.2 | - | -
rxn01351: 2'-Deoxyguanosine 5'-triphosphate pyrophosphohydrolase | H2O + dGTP -> PPi + dGMP | cytosol | 3.6.1.19 | - | -
rxn01445: 2'-Deoxyguanosine 5'-monophosphate phosphohydrolase | H2O + dGMP -> Phosphate + H+ + Deoxyguanosine | cytosol | 3.1.3.5, 3.1.3.5 | - | -
rxn01352: dGTP triphosphohydrolase | H+ + Deoxyguanosine + Triphosphate -> H2O + dGTP | cytosol | 3.1.5.1 | - | -
rxn01509: ATP:(d)GMP phosphotransferase | ATP + dGMP <-> ADP + dGDP | cytosol | 2.7.4.12, 2.7.4.8 | - | -
rxn01354: dATP:pyruvate O2-phosphotransferase | Phosphoenolpyruvate + dGDP -> Pyruvate + dGTP | cytosol | 2.7.1.40 | - | -